One subsystem of Path2Models BMID000000141843, a genome-scale metabolic model of Clostridium botulinum (strain Loch Maree / Type A3): 6 reactions and 7 genes.
The model assigns no subsystems; reactions are grouped by the KEGG pathway of their KEGG reaction, so a group may be only a fragment of its pathway. Arrows are two-way because the pipeline did not curate directions.

- CoA + acetoacetyl-CoA(4-) ⇌ 2 acetyl-CoA(4-) in the intracellular. Acetyl-CoA:acetyl-CoA C-acetyltransferase (EC 2.3.1.16, 2.3.1.9), encoded by CLK_2598.
- 2-oxoglutarate + L-2-aminoadipate ⇌ 2-oxoadipate(2-) + L-glutamate in the intracellular. L-2-aminoadipate:2-oxoglutarate aminotransferase (EC 2.6.1.39), encoded by CLK_1183.
- H2O + crotonoyl-CoA(4-) ⇌ (S)-3-hydroxybutanoyl-CoA(4-) in the intracellular. (S)-3-Hydroxybutanoyl-CoA hydro-lyase (EC 4.2.1.-, 4.2.1.116, 4.2.1.17, 4.2.1.55), encoded by CLK_2600 or MetaCyc_GH05_3254_MONOMER.
- H(+) + NADH(2-) + acetoacetyl-CoA(4-) ⇌ (S)-3-hydroxybutanoyl-CoA(4-) + NAD(+) in the intracellular. (S)-3-Hydroxybutanoyl-CoA:NAD+ oxidoreductase (EC 1.1.1.157, 1.1.1.211, 1.1.1.35), encoded by CLK_2599.
- H2O + NAD(+) + 4-trimethylammoniobutanal ⇌ 2 H(+) + NADH(2-) + 4-(trimethylammonio)butanoate in the intracellular. 4-Trimethylammoniobutanal:NAD+ 1-oxidoreductase (EC 1.2.1.3, 1.2.1.47), encoded by CLK_0542.
- H(+) + NADH(2-) + crotonoyl-CoA(4-) ⇌ butanoyl-CoA + NAD(+) in the intracellular. Butanoyl-CoA:(acceptor) 2,3-oxidoreductase (EC 1.3.1.44, 1.3.8.1, 1.3.99.2), encoded by CLK_2597.

Genes: CLK_2598, CLK_1183, CLK_0542, CLK_2597, CLK_2600, MetaCyc_GH05_3254_MONOMER, CLK_2599

Subsystem: Lysine degradation